Cardiolipin Biosynthesis CL(18:1(9Z)/22:6(4Z,7Z,10Z,13Z,16Z,19Z)/20:2(11Z,14Z)/20:4(5Z,8Z,11Z,14Z)) (SMP0216341)

Organism: Homo sapiens
Category: Metabolite Pathway / Metabolic

Summary:
Cardiolipin (CL) is an important component of the inner mitochondrial membrane where it constitutes about 20% of the total lipid composition. It is essential for the optimal function of numerous enzymes that are involved in mitochondrial energy metabolism (Wikipedia). Cardiolipin biosynthesis occurs mainly in the mitochondria, but there also exists an alternative synthesis route for CDP-diacylglycerol that takes place in the endoplasmic reticulum. This second route may supplement this pathway. All membrane-localized enzymes are coloured dark green in the image. First, dihydroxyacetone phosphate (or glycerone phosphate) from glycolysis is used by the cytosolic enzyme glycerol-3-phosphate dehydrogenase [NAD(+)] to synthesize sn-glycerol 3-phosphate. Second, the mitochondrial outer membrane enzyme glycerol-3-phosphate acyltransferase esterifies an acyl-group to the sn-1 position of sn-glycerol 3-phosphate to form 1-acyl-sn-glycerol 3-phosphate (lysophosphatidic acid or LPA). Third, the enzyme 1-acyl-sn-glycerol-3-phosphate acyltransferase converts LPA into phosphatidic acid (PA or 1,2-diacyl-sn-glycerol 3-phosphate) by esterifying an acyl-group to the sn-2 position of the glycerol backbone. PA is then transferred to the inner mitochondrial membrane to continue cardiolipin synthesis. Fourth, magnesium-dependent phosphatidate cytidylyltransferase catalyzes the conversion of PA into CDP-diacylglycerol. Fifth, CDP-diacylglycerol--glycerol-3-phosphate 3-phosphatidyltransferase synthesizes phosphatidylglycerophosphate (PGP). Sixth, phosphatidylglycerophosphatase and protein-tyrosine phosphatase dephosphorylates PGP to form phosphatidylglycerol (PG). Last, cardiolipin synthase catalyzes the synthesis of cardiolipin by transferring a phosphatidyl group from a second CDP-diacylglycerol to PG. It requires a divalent metal cation cofactor.

Reactions among these elements:
1. Dihydroxyacetone phosphate + NADH => Glycerol 3-phosphate + NAD; enzyme: Glycerol-3-phosphate dehydrogenase [NAD(+)], cytoplasmic (GPD1)
2. Oleoyl-CoA + Glycerol 3-phosphate => Coenzyme A + LysoPA(18:1(9Z)/0:0); enzyme: Glycerol-3-phosphate acyltransferase (GPAM), glycerol-3-phosphate acyltransferase
3. LysoPA(18:1(9Z)/0:0) + Docosahexaenoyl-CoA => PA(18:1(9Z)/22:6(4Z,7Z,10Z,13Z,16Z,19Z)) + Coenzyme A; enzyme: 1-Acyl-sn-glycerol-3-phosphate acyltransferase epsilon (AGPAT5)
4. Cytidine triphosphate + PA(18:1(9Z)/22:6(4Z,7Z,10Z,13Z,16Z,19Z)) => Pyrophosphate + CDP-DG(18:1(9Z)/22:6(4Z,7Z,10Z,13Z,16Z,19Z)); enzyme: Phosphatidate cytidylyltransferase 2 (CDS2)
5. CDP-DG(18:1(9Z)/22:6(4Z,7Z,10Z,13Z,16Z,19Z)) + Glycerol 3-phosphate => PGP(18:1(9Z)/22:6(4Z,7Z,10Z,13Z,16Z,19Z)) + Cytidine monophosphate; enzyme: CDP-diacylglycerol--glycerol-3-phosphate 3-phosphatidyltransferase, mitochondrial (PGS1)

Proteins:
Glycerol-3-phosphate dehydrogenase [NAD(+)], cytoplasmic (GPD1, P21695); 1-Acyl-sn-glycerol-3-phosphate acyltransferase epsilon (AGPAT5, Q9NUQ2); Phosphatidate cytidylyltransferase 2 (CDS2, O95674); CDP-diacylglycerol--glycerol-3-phosphate 3-phosphatidyltransferase, mitochondrial (PGS1, Q32NB8); Phosphatidylglycerophosphatase and protein-tyrosine phosphatase 1 (PTPMT1, Q8WUK0); Cardiolipin synthase (CRLS1, Q9UJA2); Glycerol-3-phosphate acyltransferase

Genes in the diagram:
GPAM

Metabolites:
CDP-DG(18:1(9Z)/22:6(4Z,7Z,10Z,13Z,16Z,19Z)); Coenzyme A; Cytidine monophosphate; Cytidine triphosphate; Dihydroxyacetone phosphate; Docosahexaenoyl-CoA; Glycerol 3-phosphate; Hydrogen Ion; LysoPA(18:1(9Z)/0:0); NAD; NADH; Oleoyl-CoA; PA(18:1(9Z)/22:6(4Z,7Z,10Z,13Z,16Z,19Z)); PG(16:0/16:0); PGP(18:1(9Z)/22:6(4Z,7Z,10Z,13Z,16Z,19Z)); Phosphate; Pyrophosphate; Water

References:
PMID 16678169, PMID 21173190, PMID 22409430, PMID 16460752, PMID 24549054, PMID 7772607, PMID 14702039, PMID 17974005